Homologous recombination - Buchnera aphidicola JF99 (Acyrthosiphon pisum)
KEGG pathway bajc03440
Organism: Buchnera aphidicola JF99 (Acyrthosiphon pisum) (Prokaryotes > Bacteria > Enterobacteria > Buchnera)
Projected from a reference pathway through KEGG orthologs, so not all of it need apply to this organism.
Class: Genetic Information Processing > Replication and repair

Genes:
CWS_01960: polynucleotide phosphorylase/polyadenylase [K00962; EC 2.7.7.8]
CWS_02815: replicative DNA helicase [K02314; EC 5.6.2.3]
CWS_00105: DNA replication protein DnaC [K02315]
CWS_00265: DNA primase [K02316; EC 2.7.7.101]
CWS_00110: DNA replication protein DnaT [K02317]
CWS_01260: DNA polymerase III alpha chain [K02337; EC 2.7.7.7]
CWS_00055: DNA polymerase III beta chain [K02338; EC 2.7.7.7]
CWS_02325: DNA polymerase III delta subunit [K02340; EC 2.7.7.7]
CWS_01850: DNA polymerase III delta' subunit [K02341; EC 2.7.7.7]
CWS_01300: DNA polymerase III epsilon chain [K02342; EC 2.7.7.7]
CWS_02505: DNA polymerase III subunits gamma and tau [K02343; EC 2.7.7.7]
CWS_02810: single-strand binding protein [K03111]
CWS_02380: exodeoxyribonuclease V 67 kDa polypeptide [K03581; EC 3.1.11.5]
CWS_02375: exodeoxyribonuclease V 135 kDa polypeptide [K03582; EC 3.1.11.5]
CWS_00610: primosomal protein N' [K04066; EC 5.6.2.4]
